Novobiocin biosynthesis - Streptomyces sp. ICC4
KEGG pathway stic00401
Organism: Streptomyces sp. ICC4 (Prokaryotes > Bacteria > Actinomycetota > Streptomyces)
Projected from a reference pathway through KEGG orthologs, so not all of it need apply to this organism.
Only part of this genome's gene assignments is listed here.
Class: Metabolism > Biosynthesis of other secondary metabolites

## Reactions
  L-Tyrosine <=> 3-(4-Hydroxyphenyl)pyruvate. L-Tyrosine + 2-Oxoglutarate <=> 3-(4-Hydroxyphenyl)pyruvate + L-Glutamate (R00734, EC 2.6.1.1, 2.6.1.9). Catalysed by aspartate aminotransferase: DRB89_21690; histidinol-phosphate aminotransferase: hisC (DRB89_04880), DRB89_19705, hisC (DRB89_21950), hisC (DRB89_29250), DRB89_35020.
  Prephenate => 3-(4-Hydroxyphenyl)pyruvate. Prephenate + NAD+ <=> 3-(4-Hydroxyphenyl)pyruvate + CO2 + NADH + H+ (R01728, EC 1.3.1.12). Catalysed by prephenate dehydrogenase: DRB89_24275, DRB89_37740.
